Cardiolipin Biosynthesis CL(i-14:0/i-13:0/i-13:0/a-13:0)[rac] (SMP0386321)

Organism: Homo sapiens
Category: Metabolite Pathway / Metabolic

Summary:
Cardiolipin (CL) is an important component of the inner mitochondrial membrane where it constitutes about 20% of the total lipid composition. It is essential for the optimal function of numerous enzymes that are involved in mitochondrial energy metabolism (Wikipedia). Cardiolipin biosynthesis occurs mainly in the mitochondria, but there also exists an alternative synthesis route for CDP-diacylglycerol that takes place in the endoplasmic reticulum. This second route may supplement this pathway. All membrane-localized enzymes are coloured dark green in the image. First, dihydroxyacetone phosphate (or glycerone phosphate) from glycolysis is used by the cytosolic enzyme glycerol-3-phosphate dehydrogenase [NAD(+)] to synthesize sn-glycerol 3-phosphate. Second, the mitochondrial outer membrane enzyme glycerol-3-phosphate acyltransferase esterifies an acyl-group to the sn-1 position of sn-glycerol 3-phosphate to form 1-acyl-sn-glycerol 3-phosphate (lysophosphatidic acid or LPA). Third, the enzyme 1-acyl-sn-glycerol-3-phosphate acyltransferase converts LPA into phosphatidic acid (PA or 1,2-diacyl-sn-glycerol 3-phosphate) by esterifying an acyl-group to the sn-2 position of the glycerol backbone. PA is then transferred to the inner mitochondrial membrane to continue cardiolipin synthesis. Fourth, magnesium-dependent phosphatidate cytidylyltransferase catalyzes the conversion of PA into CDP-diacylglycerol. Fifth, CDP-diacylglycerol--glycerol-3-phosphate 3-phosphatidyltransferase synthesizes phosphatidylglycerophosphate (PGP). Sixth, phosphatidylglycerophosphatase and protein-tyrosine phosphatase dephosphorylates PGP to form phosphatidylglycerol (PG). Last, cardiolipin synthase catalyzes the synthesis of cardiolipin by transferring a phosphatidyl group from a second CDP-diacylglycerol to PG. It requires a divalent metal cation cofactor.

Reactions among these elements:
1. Dihydroxyacetone phosphate + NADH => Glycerol 3-phosphate + NAD; catalyst: Glycerol-3-phosphate dehydrogenase [NAD(+)], cytoplasmic (GPD1)
2. Isotetradecanoyl-CoA + Glycerol 3-phosphate => Coenzyme A + LysoPA(i-14:0/0:0); catalyst: Glycerol-3-phosphate acyltransferase (GPAM)
3. LysoPA(i-14:0/0:0) + Isotridecanoyl-CoA => PA(i-14:0/i-13:0) + Coenzyme A; catalyst: 1-Acyl-sn-glycerol-3-phosphate acyltransferase epsilon (AGPAT5)
4. Cytidine triphosphate + PA(i-14:0/i-13:0) => Pyrophosphate + CDP-DG(i-14:0/i-13:0); catalyst: Phosphatidate cytidylyltransferase 2 (CDS2)
5. CDP-DG(i-14:0/i-13:0) + Glycerol 3-phosphate => PGP(i-14:0/i-13:0) + Cytidine monophosphate; catalyst: CDP-diacylglycerol--glycerol-3-phosphate 3-phosphatidyltransferase, mitochondrial (PGS1)

Proteins:
Glycerol-3-phosphate dehydrogenase [NAD(+)], cytoplasmic (GPD1, P21695); 1-Acyl-sn-glycerol-3-phosphate acyltransferase epsilon (AGPAT5, Q9NUQ2); Phosphatidate cytidylyltransferase 2 (CDS2, O95674); CDP-diacylglycerol--glycerol-3-phosphate 3-phosphatidyltransferase, mitochondrial (PGS1, Q32NB8); Phosphatidylglycerophosphatase and protein-tyrosine phosphatase 1 (PTPMT1, Q8WUK0); Cardiolipin synthase (CRLS1, Q9UJA2); Glycerol-3-phosphate acyltransferase

Genes in the diagram:
GPAM

Metabolites:
CDP-DG(i-13:0/a-13:0); CDP-DG(i-14:0/i-13:0); Coenzyme A; Cytidine monophosphate; Cytidine triphosphate; Dihydroxyacetone phosphate; Glycerol 3-phosphate; Hydrogen Ion; Isotetradecanoyl-CoA; Isotridecanoyl-CoA; LysoPA(i-14:0/0:0); NAD; NADH; PA(i-14:0/i-13:0); PG(16:0/16:0); PGP(i-14:0/i-13:0); Phosphate; Pyrophosphate; Water

References:
PMID 16678169, PMID 21173190, PMID 22409430, PMID 16460752, PMID 24549054, PMID 7772607, PMID 14702039, PMID 17974005